Cardiolipin Biosynthesis CL(14:0/15:0/15:1(11Z)/24:1(11Z)) (PW008707)

Organism: Saccharomyces cerevisiae S288C
Source: YMDB

Proteins
Probable 1-acyl-sn-glycerol-3-phosphate acyltransferase (SLC1, YDL052C, P33333); Glycerol-3-phosphate O-acyltransferase 1 (GPT1, YBL011W, P32784); Glycerol-3-phosphate O-acyltransferase 2 (GPT2, YKR067W, P36148); Lysophospholipid acyltransferase (ALE1, YOR175C, Q08548); CDP-diacylglycerol--glycerol-3-phosphate 3-phosphatidyltransferase (PGS1, YCL004W, P25578); Phosphatidate cytidylyltransferase (CDS1, YBR029C, P38221); Cardiolipin synthase (CRD1, YDL142C, Q07560); Lipase 5 (TGL5, YOR081C, Q12043); Lipase 4 (TGL4, YKR089C, P36165); Phosphatidylglycerophosphatase GEP4, mitochondrial (GEP4, YHR100C, P38812); Taz1p (N1NWI7); Cld1p (N1P9W4); Mitochondrial distribution and morphology protein 35 (MDM35, YKL053C-A, O60200); Mitochondrial distribution and morphology protein 10 (MDM10, YAL010C, P18409); Maintenance of mitochondrial morphology protein 1 (MMM1, YLL006W, P41800); Mitochondrial distribution and morphology protein 34 (MDM34, YGL219C, P53083); Phosphatidate cytidylyltransferase, mitochondrial (TAM41, YGR046W, P53230); Protein UPS1, mitochondrial (UPS1, YLR193C, Q05776); Lysophosphatidic acid:oleoyl-CoA acyltransferase 1 (LOA1, YPR139C, Q06508); Mitochondrial distribution and morphology protein 12 (MDM12, YOL009C, Q92328)

Metabolites
Coenzyme A; Glycerol 3-phosphate; Pyrophosphate; LPA(16:0/0:0); Cytidine triphosphate; Palmityl-CoA; Dihydroxyacetone phosphate; Cytidine monophosphate; NADPH; NADP; hexadec-2-enoyl-CoA; palmitoyl-CoA; hydron; water; phosphate; PA(16:0/16:1(9Z)); CL(14:0/15:0/15:1(11Z)/24:1(11Z)); 1-MLCL(0:0/16:0/16:0/16:0); 2-MLCL(16:0/16:0/16:0/0:0); CDP-DG(14:0/15:0); CDP-DG(15:1(11Z)/24:1(11Z)); PA(14:0/15:0); PGP(14:0/15:0); PG(14:0/15:0); Glycerone phosphate

Reactions of these enzymes among the pathway's metabolites
1. PA(14:0/15:0) + Hydrogen Ion + Cytidine triphosphate => Pyrophosphate + CDP-DG(14:0/15:0); enzyme: Phosphatidate cytidylyltransferase (CDS1), Phosphatidate cytidylyltransferase, mitochondrial (TAM41)
2. CDP-DG(14:0/15:0) + Glycerol 3-phosphate => PGP(14:0/15:0) + Hydrogen Ion + Cytidine monophosphate; enzyme: CDP-diacylglycerol--glycerol-3-phosphate 3-phosphatidyltransferase (PGS1)
3. PGP(14:0/15:0) + Water => Phosphate + PG(14:0/15:0); enzyme: Phosphatidylglycerophosphatase GEP4, mitochondrial (GEP4)
4. PG(14:0/15:0) + CDP-DG(15:1(11Z)/24:1(11Z)) => Cytidine monophosphate + Hydrogen Ion + CL(14:0/15:0/15:1(11Z)/24:1(11Z)); enzyme: Cardiolipin synthase (CRD1)
5. CL(14:0/15:0/15:1(11Z)/24:1(11Z)) => 1-MLCL(0:0/16:0/16:0/16:0); enzyme: Cld1p (N1P9W4)
6. 2-MLCL(16:0/16:0/16:0/0:0) => CL(14:0/15:0/15:1(11Z)/24:1(11Z)); enzyme: Taz1p (N1NWI7)